One subsystem of SRR9205966.asm1 (Gibbons-Lab/2021_microbiome_course_data), a genome-scale metabolic model of an organism or community that the file does not name: 26 reactions and 21 genes.
The model file names no subsystems; reactions are grouped by the subsystem or pathway that their identifiers have in BiGG, VMH, KEGG or MetaCyc, so a group may be only a fragment of its pathway.

- 4-Aminobutanoate + 2-Oxoglutarate => L-Glutamate + Succinic semialdehyde in the cytosol. 4-aminobutyrate transaminase (EC 2.6.1.19), encoded by k141_42_83.
- N2-Acetyl-L-ornithine + 2-Oxoglutarate <=> N-Acetyl-L-glutamate 5-semialdehyde + L-Glutamate in the cytosol. Acetylornithine transaminase (EC 2.6.1.11), encoded by k141_42_83 or k141_5_14.
- N-Acetyl-L-glutamate 5-semialdehyde + NADP+ + Phosphate <=> N-Acetyl-L-glutamyl 5-phosphate + H+ + NADPH in the cytosol. N-acetyl-g-glutamyl-phosphate reductase (EC 1.2.1.38), encoded by k141_42_111.
- ATP + L-Glutamate => ADP + L-Glutamate 5-phosphate in the cytosol. Glutamate 5-kinase (EC 2.7.2.11), encoded by k141_12_63 or k141_12_64.
- L-Glutamate 5-phosphate + H+ + NADPH => L-Glutamate 5-semialdehyde + NADP+ + Phosphate in the cytosol. Glutamate-5-semialdehyde dehydrogenase (EC 1.2.1.41), encoded by k141_12_63.
- L-Glutamate 5-semialdehyde => 1-Pyrroline-5-carboxylate + H2O + H+ in the cytosol. L-glutamate 5-semialdehyde dehydratase (spontaneous), spontaneous (no gene).
- 1-Pyrroline-5-carboxylate + 2 H+ + NADPH => NADP+ + L-Proline in the cytosol. Pyrroline-5-carboxylate reductase (EC 1.5.1.2), encoded by k141_75_64.
- Ornithine <=> Ammonium + L-Proline in the cytosol. Ornithine cyclodeaminase (EC 4.3.1.12), encoded by k141_42_103.
- 1-Pyrroline-5-carboxylate + 2 H+ + NADH => NAD+ + L-Proline in the cytosol. Pyrroline-5-carboxylate reductase(nadh) (EC 1.5.1.2, 1.5.99.8), encoded by k141_75_64.
- 2-Oxoglutarate + Ornithine <=> L-Glutamate 5-semialdehyde + L-Glutamate in the cytosol. Ornithine transaminase (EC 2.6.1.13), encoded by k141_42_83 or k141_5_14.
- L-Glutamate 5-phosphate + H+ + NADH => L-Glutamate 5-semialdehyde + NAD+ + Phosphate in the cytosol. Glutamate 5 semialdehyde dehydrogenase (EC 1.2.1.41), encoded by k141_12_63.
- N-Acetyl-L-glutamate + ATP => N-Acetyl-L-glutamyl 5-phosphate + ADP in the cytosol. Acetylglutamate kinase (EC 2.7.2.8), encoded by k141_42_81.
- N2-Acetyl-L-ornithine + H2O => Acetate + Ornithine in the cytosol. Acetylornithine deacetylase (EC 3.5.1.14, 3.5.1.16), encoded by k141_69_138.
- Carbamoyl phosphate + Ornithine <=> L-Citrulline + H+ + Phosphate in the cytosol. Ornithine carbamoyltransferase (EC 2.1.3.3), encoded by k141_1_3 or k141_42_82.
- L-Aspartate + ATP + L-Citrulline => AMP + N(omega)-(L-Arginino)succinate + H+ + Diphosphate in the cytosol. Argininosuccinate synthase (EC 6.3.4.5), encoded by k141_42_112 or k141_42_79.
- N(omega)-(L-Arginino)succinate <=> L-Arginine + Fumarate in the cytosol. Argininosuccinate lyase (EC 4.3.2.1), encoded by k141_42_79.
- L-Arginine + H+ => Agmatine + CO2 in the cytosol. Arginine decarboxylase (EC 4.1.1.19), encoded by k141_73_70.
- Agmatine + H2O => Putrescine + Urea in the cytosol. Agmatinase (EC 3.5.3.11), encoded by k141_1_148.
- 2-Oxoglutarate + Putrescine => 4-Aminobutanal + L-Glutamate in the cytosol. Putrescine Transaminase (EC 2.6.1.29, 2.6.1.82), encoded by k141_5_14.
- L-Arginine <=> D-Arginine in the cytosol. Arginine racemase, encoded by k141_78_40.
- H+ + Ornithine => CO2 + Putrescine in the cytosol. Ornithine Decarboxylase (EC 4.1.1.17), encoded by k141_73_70.
- H2O + L-Prolinylglycine => Glycine + L-Proline in the cytosol. Aminopeptidase (pro-gly), encoded by k141_14_48.
- 2 ATP + L-Glutamine + H2O + Bicarbonate => 2 ADP + Carbamoyl phosphate + L-Glutamate + 2 H+ + Phosphate in the cytosol. Carbamoyl-phosphate synthase (glutamine-hydrolysing) (EC 6.3.5.5), encoded by k141_1_10 or k141_1_11 or k141_1_3 or (k141_1_10 and k141_1_11).
- L 1 Pyrroline 3 hydroxy 5 carboxylate + 2 H+ + NADPH <=> Trans 4 Hydroxy L proline + NADP+ in the cytosol. L hydroxyproline reductase  NADP (EC 1.5.1.12, 1.5.1.2), no gene assigned.
- L 1 Pyrroline 3 hydroxy 5 carboxylate + 2 H2O + NAD+ => L erythro 4 Hydroxyglutamate + H+ + NADH in the cytosol. L-1-pyrroline-3-hydroxy-5-carboxylate dehydrogenase (EC 1.2.1.88, 1.5.1.12), no gene assigned.
- 2-Oxoglutarate + L erythro 4 Hydroxyglutamate => 4 Hydroxy 2 oxoglutarate + L-Glutamate in the cytosol. L erythro 4 Hydroxyglutamate2 oxoglutarate aminotransferase (EC 2.6.1.23), encoded by k141_1_124 or k141_47_24.

Subsystem: Arginine and proline metabolism